# Cardiolipin Biosynthesis CL(10:0/10:0/13:0/19:0) (SMP0175380, PW177072)

Organism: Homo sapiens
Category: Metabolic

## Description
Cardiolipin (CL) is an important component of the inner mitochondrial membrane where it constitutes about 20% of the total lipid composition. It is essential for the optimal function of numerous enzymes that are involved in mitochondrial energy metabolism (Wikipedia). Cardiolipin biosynthesis occurs mainly in the mitochondria, but there also exists an alternative synthesis route for CDP-diacylglycerol that takes place in the endoplasmic reticulum. This second route may supplement this pathway. All membrane-localized enzymes are coloured dark green in the image. First, dihydroxyacetone phosphate (or glycerone phosphate) from glycolysis is used by the cytosolic enzyme glycerol-3-phosphate dehydrogenase [NAD(+)] to synthesize sn-glycerol 3-phosphate. Second, the mitochondrial outer membrane enzyme glycerol-3-phosphate acyltransferase esterifies an acyl-group to the sn-1 position of sn-glycerol 3-phosphate to form 1-acyl-sn-glycerol 3-phosphate (lysophosphatidic acid or LPA). Third, the enzyme 1-acyl-sn-glycerol-3-phosphate acyltransferase converts LPA into phosphatidic acid (PA or 1,2-diacyl-sn-glycerol 3-phosphate) by esterifying an acyl-group to the sn-2 position of the glycerol backbone. PA is then transferred to the inner mitochondrial membrane to continue cardiolipin synthesis. Fourth, magnesium-dependent phosphatidate cytidylyltransferase catalyzes the conversion of PA into CDP-diacylglycerol. Fifth, CDP-diacylglycerol--glycerol-3-phosphate 3-phosphatidyltransferase synthesizes phosphatidylglycerophosphate (PGP). Sixth, phosphatidylglycerophosphatase and protein-tyrosine phosphatase dephosphorylates PGP to form phosphatidylglycerol (PG). Last, cardiolipin synthase catalyzes the synthesis of cardiolipin by transferring a phosphatidyl group from a second CDP-diacylglycerol to PG. It requires a divalent metal cation cofactor.

## Proteins
Glycerol-3-phosphate dehydrogenase [NAD(+)], cytoplasmic (GPD1, P21695); 1-Acyl-sn-glycerol-3-phosphate acyltransferase epsilon (AGPAT5, Q9NUQ2); Phosphatidate cytidylyltransferase 2 (CDS2, O95674); CDP-diacylglycerol--glycerol-3-phosphate 3-phosphatidyltransferase, mitochondrial (PGS1, Q32NB8); Phosphatidylglycerophosphatase and protein-tyrosine phosphatase 1 (PTPMT1, Q8WUK0); Cardiolipin synthase (CRLS1, Q9UJA2); Glycerol-3-phosphate acyltransferase

## Genes in the diagram
GPAM

## Metabolites
CDP-DG(10:0/10:0); Coenzyme A; Cytidine monophosphate; Cytidine triphosphate; Decanoyl-CoA; Dihydroxyacetone phosphate; Glycerol 3-phosphate; Hydrogen Ion; LysoPA(10:0/0:0); NAD; NADH; PA(10:0/10:0); PG(16:0/16:0); PGP(10:0/10:0); Phosphate; Pyrophosphate; Water

## Reactions among these elements
1. Dihydroxyacetone phosphate + NADH => Glycerol 3-phosphate + NAD; catalyst: Glycerol-3-phosphate dehydrogenase [NAD(+)], cytoplasmic (GPD1)
2. Decanoyl-CoA + Glycerol 3-phosphate => Coenzyme A + LysoPA(10:0/0:0); catalyst: Glycerol-3-phosphate acyltransferase (GPAM), glycerol-3-phosphate acyltransferase
3. LysoPA(10:0/0:0) + Decanoyl-CoA => Coenzyme A + PA(10:0/10:0); catalyst: 1-Acyl-sn-glycerol-3-phosphate acyltransferase epsilon

## References
PMID 16678169, PMID 21173190, PMID 22409430, PMID 18238778, PMID 16460752, PMID 24549054, PMID 7772607, PMID 14702039, PMID 17974005